426430.24 (emmamglass/PATHGENN): Selenocompound metabolism
Organism: Staphylococcus aureus subsp. aureus str. Newman
7 reactions and 23 genes.
The model file names no subsystems; reactions are grouped by the subsystem or pathway that their identifiers have in BiGG, VMH, KEGG or MetaCyc, so a group may be only a fragment of its pathway.
The model names genes by KEGG entries, such as msal:DSM43276_02439. These are probably homologs, not this organism's own genes.

1. Hydrogen selenide:NADP+ oxidoreductase, EC 1.8.1.-, 1.8.1.9
   3 NADPH + Selenite + 4 H+ <=> 3 NADP + Selenide + 3 H2O  (cytosol)
   Genes: msal:DSM43276_02439 or sphz:E3D81_00260 or kyr:CVV65_01460 or oca:OCAR_5358 or sam:MW1368 or sau:SA0719 or tnr:Thena_0898 or elm:ELI_0642 or myn:MyAD_13165 or fpf:DCC35_03125

2. Selenide,Water Dikinase, EC 2.7.9.3
   H2O + ATP + Selenide <=> Selenophosphate + Phosphate + AMP + H+  (cytosol)
   Genes: thw:BMG03_15990

3. methaneselenol:NADP+ oxidoreductase, EC 1.8.1.9
   Methylselenic acid + 2 NADPH + 3 H+ <=> Methaneselenol + 2 H2O + 2 NADP  (cytosol)
   Genes: msal:DSM43276_02439 or sphz:E3D81_00260 or kyr:CVV65_01460 or oca:OCAR_5358 or sam:MW1368 or sau:SA0719 or tnr:Thena_0898 or elm:ELI_0642 or myn:MyAD_13165 or fpf:DCC35_03125

4. ATP:selenate adenylyltransferase, EC 2.7.7.4
   Selenate + ATP <=> PPi + Adenylylselenate  (cytosol)
   Genes: pmob:HG718_01310 or pcay:FRD00_13355 or aoz:HUE56_19560 or bju:BJ6T_83700 or gur:Gura_3828 or aeh:Mlg_1260

5. O-phosphorylhomoserine phosphate-lyase (adding selenocysteine), EC 2.5.1.48
   O-Phosphorylhomoserine + Selenocysteine <=> Phosphate + Selenocystathionine  (cytosol)
   Genes: sau:SA0347

6. Selenocystathionine L-homocysteine-lyase (deaminating), EC 4.4.1.8
   Selenocystathionine + H2O <=> NH3 + Pyruvate + Selenohomocysteine  (cytosol)
   Genes: sac:SACOL0430 or fia:NA23_01565

7. 5-methyltetrahydropteroyltri-L-glutamate:L-selenohomocysteine Se-methyltransferase, EC 2.1.1.13, 2.1.1.14
   Selenohomocysteine + 5-Methyltetrahydropteroyltri-L-glutamate <=> Selenomethionine + Tetrahydropteroyltri-L-glutamate  (cytosol)
   Genes: sac:SACOL0428 or daa:AKL17_2636 or sagr:SAIL_20510